Pentose phosphate pathway in Staphylococcus epidermidis NIHLM001
Subsystem of AGORA2 Staphylococcus epidermidis NIHLM001, a genome-scale metabolic model of Staphylococcus epidermidis NIHLM001, version 2.01. It holds 22 reactions and 32 genes.

1. Deoxyribokinase, EC 2.7.1.15
   ATP + 2-deoxy-D-ribose -> 2-deoxy-D-ribose 5-phosphate(2-) + ADP + H+  (cytosol)
   Genes: WP_002503202.1 or HMPREF9975_RS09655
   Rhea 30874; KEGG R02750; MetaNetX MNXR97781

2. 2-Deoxy-D-ribose-5-phosphate acetaldehyde-lyase, EC 4.1.2.4
   2-deoxy-D-ribose 5-phosphate(2-) <-> Acetaldehyde + Glyceraldehyde 3-phosphate  (cytosol)
   Genes: HMPREF9975_RS03695 or hxlA
   MetaNetX MNXR50871

3. Transaldolase, EC 2.2.1.2
   Glyceraldehyde 3-phosphate + Sedoheptulose 7-phosphate <-> D-Erythrose 4-phosphate + D-Fructose 6-phosphate  (cytosol)
   Genes: 979219.3.1707_41.peg
   KEGG R01827; MetaNetX MNXR104715

4. Sedoheptulose 1,7-bisphosphate D-glyceraldehyde-3-phosphate-lyase, EC 4.1.2.13
   Sedoheptulose 1,7-bisphosphate <-> Dihydroxyacetone phosphate + D-Erythrose 4-phosphate  (cytosol)
   Genes: HMPREF9975_RS03760 or HMPREF9975_RS09340
   MetaNetX MNXR2186

5. Transketolase, EC 2.2.1.1
   D-Erythrose 4-phosphate + D-xylulose 5-phosphate(2-) <-> D-Fructose 6-phosphate + Glyceraldehyde 3-phosphate  (cytosol)
   Genes: 979219.3.1809_42.peg
   KEGG R01830; MetaNetX MNXR104869

6. Transketolase, EC 2.2.1.1
   alpha-D-Ribose 5-phosphate + D-xylulose 5-phosphate(2-) <-> Glyceraldehyde 3-phosphate + Sedoheptulose 7-phosphate  (cytosol)
   Genes: 979219.3.1809_42.peg
   MetaNetX MNXR104868

7. ATPSedoheptulose 7-phosphate 1-phosphotransferase, EC 2.7.1.11
   ATP + Sedoheptulose 7-phosphate -> ADP + H+ + Sedoheptulose 1,7-bisphosphate  (cytosol)
   Genes: HMPREF9975_RS05315 or (HMPREF9975_RS11625 or WP_002469116.1 or HMPREF9975_RS11620)
   MetaNetX MNXR4174

8. 2-Deoxy-D-Ribose 1-Phosphate 1, 5-Phosphomutase Ec:5.4.2.7
   2-Deoxy-D-ribose 1-phosphate <-> 2-deoxy-D-ribose 5-phosphate(2-)  (cytosol)
   Genes: HMPREF9975_RS03705 or WP_002503659.1
   MetaNetX MNXR4396

9. beta-D-Glucose-6-phosphateNADP+ 1-oxoreductase, EC 1.1.1.49
   beta-D-glucose 6-phosphate + NADP+ <-> 6-phospho-D-glucono-1,5-lactone + H+ + NADPH  (cytosol)
   Genes: 979219.3.248_46.peg or 979219.3.249_46.peg or 979219.3.251_46.peg or 979219.3.366_46.peg
   MetaNetX MNXR2456

10. 6-Phosphogluconolactonase, EC 3.1.1.31
   6-phospho-D-glucono-1,5-lactone + H2O -> 6-Phospho-D-gluconate + H+  (cytosol)
   Genes: 979219.3.1483_32.peg
   Rhea 12559; KEGG R02035; MetaNetX MNXR102539

11. Phosphogluconate Dehydrogenase, EC 1.1.1.351, 1.1.1.44
   6-Phospho-D-gluconate + NADP+ -> CO2 + NADPH + D-ribulose 5-phosphate(2-)  (cytosol)
   Genes: 979219.3.369_18.peg
   Rhea 10119; KEGG R01528; MetaNetX MNXR100389

12. Ribulose 5-Phosphate 3-Epimerase, EC 5.1.3.1
   D-ribulose 5-phosphate(2-) <-> D-xylulose 5-phosphate(2-)  (cytosol)
   Genes: rpe or HMPREF9975_RS06950
   KEGG R01529; MetaNetX MNXR104083

13. Ribose-5-Phosphate Isomerase, EC 5.3.1.6
   alpha-D-Ribose 5-phosphate <-> D-ribulose 5-phosphate(2-)  (cytosol)
   Genes: 979219.3.1960_39.peg
   MetaNetX MNXR104084

14. glucose 6-phosphate dehydrogenase
   D-Glucose 6-phosphate + NADP+ -> 6-phospho-D-glucono-1,5-lactone + H+ + NADPH  (cytosol)
   Genes: 979219.3.248_46.peg or 979219.3.249_46.peg or 979219.3.251_46.peg or 979219.3.366_46.peg

15. gluconokinase, EC 2.7.1.12
   ATP + D-gluconate -> 6-Phospho-D-gluconate + ADP + H+  (cytosol)
   Genes: HMPREF9975_RS07630 or HMPREF9975_RS07630
   Rhea 19436; KEGG R01737; MetaNetX MNXR100390

16. Phosphopentomutase, EC 5.4.2.-, 5.4.2.2, 5.4.2.7
   alpha-D-Ribose 1-phosphate <-> alpha-D-Ribose 5-phosphate  (cytosol)
   Genes: WP_002503659.1 or HMPREF9975_RS03705
   MetaNetX MNXR103115

17. Phosphoribosylpyrophosphate Synthetase, EC 2.7.6.1
   ATP + alpha-D-Ribose 5-phosphate <-> AMP + H+ + 5-Phospho-alpha-D-ribose 1-diphosphate  (cytosol)
   Genes: HMPREF9975_RS01680 or EQW00_RS11410
   MetaNetX MNXR103215

18. Ribokinase, EC 2.7.1.15
   ATP + D-ribose -> ADP + H+ + alpha-D-Ribose 5-phosphate  (cytosol)
   Genes: HMPREF9975_RS09655 or WP_002503202.1
   MetaNetX MNXR103431

19. D-Ribulokinase, EC 2.7.1.47
   ATP + D-ribulose -> ADP + H+ + D-ribulose 5-phosphate(2-)  (cytosol)
   Genes: (WP_002489308.1 or HMPREF9975_RS02810) or (HMPREF9975_RS03910 or WP_001829971.1)

20. L-ribulokinase (L-ribulose), EC 2.7.1.16
   ATP + L-Ribulose -> ADP + H+ + L-Ribulose 5-phosphate  (cytosol)
   Genes: HMPREF9975_RS02810 or WP_002489308.1
   MetaNetX MNXR5448

21. Xylitol Dehydrogenase (D-Xyulose-Forming), EC 1.1.1.9
   NAD+ + xylitol <-> H+ + NADH + D-xylulose  (cytosol)
   Genes: HMPREF9975_RS11600
   MetaNetX MNXR84426

22. Xylulokinase, EC 2.7.1.17
   ATP + D-xylulose -> ADP + H+ + D-xylulose 5-phosphate(2-)  (cytosol)
   Genes: HMPREF9975_RS00245
   KEGG R01639; MetaNetX MNXR105255